Glycerophospholipid metabolism - Halomonas sp. 'Soap Lake #7'
KEGG pathway haso00564
Organism: Halomonas sp. 'Soap Lake #7' (Prokaryotes > Bacteria > other Gammaproteobacteria > Halomonas)
Derived from the reference map by orthology, which does not show that the pathway is active here.
Only part of this genome's gene assignments is listed here.
Class: Metabolism > Lipid metabolism

## Phosphatidylcholine (PC) biosynthesis, PE => PC (module M00091, complete in this genome)
Step 1: Phosphatidylethanolamine => Phosphatidyl-N-methylethanolamine. S-Adenosyl-L-methionine + Phosphatidylethanolamine <=> S-Adenosyl-L-homocysteine + Phosphatidyl-N-methylethanolamine (R02056, EC 2.1.1.17). Catalysed by phosphatidylethanolamine/phosphatidyl-N-methylethanolamine N-methyltransferase: B2G49_13515.
Step 2: Phosphatidyl-N-methylethanolamine => Phosphatidyl-N-dimethylethanolamine. S-Adenosyl-L-methionine + Phosphatidyl-N-methylethanolamine <=> S-Adenosyl-L-homocysteine + Phosphatidyl-N-dimethylethanolamine (R03424, EC 2.1.1.71). Catalysed by phosphatidylethanolamine/phosphatidyl-N-methylethanolamine N-methyltransferase: B2G49_13515.
Step 3: Phosphatidyl-N-dimethylethanolamine => Phosphatidylcholine. S-Adenosyl-L-methionine + Phosphatidyl-N-dimethylethanolamine <=> S-Adenosyl-L-homocysteine + Phosphatidylcholine (R01320, EC 2.1.1.71). Catalysed by phosphatidylethanolamine/phosphatidyl-N-methylethanolamine N-methyltransferase: B2G49_13515.

## Phosphatidylethanolamine (PE) biosynthesis, PA => PS => PE (module M00093, complete in this genome)
Step 1: Phosphatidate => CDP-diacylglycerol. CTP + Phosphatidate <=> Diphosphate + CDP-diacylglycerol (R01799, EC 2.7.7.41). Catalysed by phosphatidate cytidylyltransferase: B2G49_13915.
Step 2: CDP-diacylglycerol => Phosphatidylserine. CDP-diacylglycerol + L-Serine <=> CMP + Phosphatidylserine (R01800, EC 2.7.8.8). Catalysed by CDP-diacylglycerol---serine O-phosphatidyltransferase: B2G49_21160.
Step 3: Phosphatidylserine => Phosphatidylethanolamine. Phosphatidylserine <=> Phosphatidylethanolamine + CO2 (R02055, EC 4.1.1.65). Catalysed by phosphatidylserine decarboxylase: B2G49_04895.

## Further reactions
  1,2-Diacyl-sn-glycerol => Phosphatidate. ATP + 1,2-Diacyl-sn-glycerol <=> ADP + Phosphatidate (R02240, EC 2.7.1.107). Catalysed by diacylglycerol kinase (ATP): B2G49_21715.
  Phosphatidylcholine => 1-Acyl-sn-glycero-3-phosphocholine. Phosphatidylcholine + H2O <=> 1-Acyl-sn-glycero-3-phosphocholine + Fatty acid (R01315, EC 3.1.1.4). Catalysed by phospholipase A1/A2: B2G49_03945.
  Phosphatidylcholine => 2-Acyl-sn-glycero-3-phosphocholine. Phosphatidylcholine + H2O <=> 2-Acyl-sn-glycero-3-phosphocholine + Fatty acid (R01316, EC 3.1.1.32). Catalysed by phospholipase A1/A2: B2G49_03945.
  sn-Glycero-3-phosphocholine => sn-Glycerol 3-phosphate + Choline. sn-Glycero-3-phosphocholine + H2O <=> Choline + sn-Glycerol 3-phosphate (R01030, EC 3.1.4.46). Catalysed by glycerophosphoryl diester phosphodiesterase: B2G49_01270, B2G49_06170, B2G49_08105.
  sn-Glycerol 3-phosphate <=> Glycerone phosphate. sn-Glycerol 3-phosphate + NAD+ <=> Glycerone phosphate + NADH + H+ (R00842, EC 1.1.1.94). Catalysed by glycerol-3-phosphate dehydrogenase (NAD(P)+): B2G49_05020.
  1-Acyl-sn-glycerol 3-phosphate => Phosphatidate. Phosphatidate + CoA <=> 1-Acyl-sn-glycerol 3-phosphate + Acyl-CoA (R02241, EC 2.3.1.51). Catalysed by 1-acyl-sn-glycerol-3-phosphate acyltransferase: B2G49_14195, B2G49_19760.
  sn-Glycerol 3-phosphate <=> Glycerone phosphate. sn-Glycerol 3-phosphate + NADP+ <=> Glycerone phosphate + NADPH + H+ (R00844, EC 1.1.1.94). Catalysed by glycerol-3-phosphate dehydrogenase (NAD(P)+): B2G49_05020.
  sn-Glycerol 3-phosphate <=> Glycerone phosphate. sn-Glycerol 3-phosphate + FAD <=> Glycerone phosphate + FADH2 (R00848, EC 1.1.5.3). Catalysed by glycerol-3-phosphate dehydrogenase: B2G49_06220.
  sn-Glycerol 3-phosphate => 1-Acyl-sn-glycerol 3-phosphate. Acyl phosphate + sn-Glycerol 3-phosphate <=> 1-Acyl-sn-glycerol 3-phosphate + Orthophosphate (R12241, EC 2.3.1.275). Catalysed by acyl phosphate:glycerol-3-phosphate acyltransferase: B2G49_12425.
  Phosphatidylserine => 2-Acyl-sn-glycero-3-phosphoserine. Phosphatidylserine + H2O <=> 2-Acyl-sn-glycero-3-phosphoserine + Fatty acid (R04034, EC 3.1.1.32). Catalysed by phospholipase A1/A2: B2G49_03945.
  Ethanolamine <=> Acetaldehyde. Ethanolamine <=> Acetaldehyde + Ammonia (R00749, EC 4.3.1.7). Catalysed by ethanolamine ammonia-lyase large subunit: B2G49_13505; ethanolamine ammonia-lyase small subunit: B2G49_13500.
  Phosphatidylethanolamine => 1-Acyl-sn-glycero-3-phosphoethanolamine. Phosphatidylethanolamine + H2O <=> 1-Acyl-sn-glycero-3-phosphoethanolamine + Fatty acid (R02053, EC 3.1.1.4). Catalysed by phospholipase A1/A2: B2G49_03945.
  sn-Glycero-3-phosphoethanolamine => Ethanolamine + sn-Glycerol 3-phosphate. sn-Glycero-3-phosphoethanolamine + H2O <=> Ethanolamine + sn-Glycerol 3-phosphate (R01470, EC 3.1.4.46). Catalysed by glycerophosphoryl diester phosphodiesterase: B2G49_01270, B2G49_06170, B2G49_08105.
  Phosphatidylethanolamine => 2-Acyl-sn-glycero-3-phosphoethanolamine. Phosphatidylethanolamine + H2O <=> 2-Acyl-sn-glycero-3-phosphoethanolamine + Fatty acid (R02054, EC 3.1.1.32). Catalysed by phospholipase A1/A2: B2G49_03945.
  2-Acyl-sn-glycero-3-phosphoethanolamine => Phosphatidylethanolamine. Acyl-[acyl-carrier protein] + 2-Acyl-sn-glycero-3-phosphoethanolamine <=> Acyl-carrier protein + Phosphatidylethanolamine (R04864, EC 2.3.1.40). Catalysed by acyl-[acyl-carrier-protein]-phospholipid O-acyltransferase / long-chain-fatty-acid--[acyl-carrier-protein] ligase: B2G49_01165.
  CDP-diacylglycerol => Phosphatidylglycerophosphate. CDP-diacylglycerol + sn-Glycerol 3-phosphate <=> CMP + Phosphatidylglycerophosphate (R01801, EC 2.7.8.5). Catalysed by CDP-diacylglycerol---glycerol-3-phosphate 3-phosphatidyltransferase: B2G49_10300.
  Phosphatidylglycerophosphate => Phosphatidylglycerol. Phosphatidylglycerophosphate + H2O <=> Phosphatidylglycerol + Orthophosphate (R02029, EC 3.1.3.27). Catalysed by phosphatidylglycerophosphatase A: B2G49_02430, B2G49_10615.
  CDP-diacylglycerol => Phosphatidylcholine. CDP-diacylglycerol + Choline <=> CMP + Phosphatidylcholine (R05794, EC 2.7.8.24). Catalysed by phosphatidylcholine synthase: B2G49_15040.

## Modules complete in this genome
  Phosphatidylcholine (PC) biosynthesis, PE => PC (M00091)
  Phosphatidylethanolamine (PE) biosynthesis, PA => PS => PE (M00093)
